AGORA2 Streptococcus agalactiae MRI Z1 012: Exchange/demand reaction
Organism: Streptococcus agalactiae MRI Z1 012
475 reactions and 122 genes.

1. Demand for ATP, Cytosolic
   ATP + H2O => ADP + H+ + phosphate  (cytosol)

2. DNA replication
   => DNA replication  (cytosol)
   Genes: unknown gene and (SAG0139_RS116205 or WP_001152975.1) and SAG0139_RS114130 and SAG0139_RS116965 and (SAG0139_RS115380 or WP_000246611.1) and SAG0139_RS113670 and (gyrB or SAG0139_RS119610 or QOR44_RS03030) and (WP_000734872.1 or WP_000196861.1 or SAG0139_RS112435) and SAG0139_RS114435 and (SAG0139_RS116425 or dnaA) and SAG0139_RS114735 and SAG0139_RS111810 and unknown gene and SAG0139_RS118320 and SAG0139_RS116890 and (SAG0139_RS116300 or SAG0139_RS120080) and (QOR44_RS07790 or SAG0139_RS111715) and SAG0139_RS116960 and (SAG0139_RS111305 or WP_000609586.1) and SAG0139_RS116420 and (WP_000221690.1 or SAG0139_RS111720) and SAG0139_RS114635 and SAG0139_RS119350

3. Protein biosynthesis
   => Protein biosynthesis  (cytosol)
   Genes: SAG0139_RS111880 and unknown gene and SAG0139_RS120915 and SAG0139_RS116480 and SAG0139_RS119565 and SAG0139_RS114065 and SAG0139_RS120860 and SAG0139_RS120770 and SAG0139_RS120845 and SAG0139_RS115935 and SAG0139_RS120050 and SAG0139_RS114830 and SAG0139_RS120850 and SAG0139_RS120840 and SAG0139_RS111120 and SAG0139_RS120795 and SAG0139_RS117350 and SAG0139_RS112625 and SAG0139_RS119905 and SAG0139_RS115775 and (SAG0139_RS118315 or fmt) and SAG0139_RS113775 and SAG0139_RS120765 and SAG0139_RS115860 and SAG0139_RS117585 and SAG0139_RS117610 and SAG0139_RS120805 and SAG0139_RS120445 and SAG0139_RS117275 and SAG0139_RS113820 and (WP_000282854.1 or SAG0139_RS116375) and unknown gene and SAG0139_RS120775 and SAG0139_RS118120 and SAG0139_RS117280 and SAG0139_RS113850 and SAG0139_RS111110 and SAG0139_RS111310 and SAG0139_RS119560 and SAG0139_RS120815 and SAG0139_RS117340 and SAG0139_RS114255 and SAG0139_RS117555 and SAG0139_RS119575 and SAG0139_RS120820 and SAG0139_RS120065 and SAG0139_RS114840 and SAG0139_RS119375 and SAG0139_RS113385 and SAG0139_RS114545 and SAG0139_RS120020 and SAG0139_RS120015 and SAG0139_RS113140 and SAG0139_RS120780 and SAG0139_RS117815 and SAG0139_RS120800 and SAG0139_RS112425 and SAG0139_RS120855 and SAG0139_RS119570 and SAG0139_RS111300 and SAG0139_RS120825 and SAG0139_RS118550 and SAG0139_RS117560 and SAG0139_RS112035 and unknown gene and SAG0139_RS111115 and SAG0139_RS120055 and SAG0139_RS120790 and SAG0139_RS120725 and (SAG0139_RS120835 or SAG0139_RS118770) and SAG0139_RS120785 and SAG0139_RS116620 and SAG0139_RS120830 and SAG0139_RS113575 and SAG0139_RS120810 and SAG0139_RS116255 and SAG0139_RS120450

4. RNA transcription
   => RNA transcription  (cytosol)
   Genes: SAG0139_RS120060 and (WP_000754611.1 or SAG0139_RS120265) and SAG0139_RS117800 and SAG0139_RS117805 and (SAG0139_RS112440 or rpoD) and SAG0139_RS118665 and unknown genes and SAG0139_RS114110 and SAG0139_RS114125 and SAG0139_RS120695 and SAG0139_RS120630 and SAG0139_RS114105

Boundary reactions, cytosol, leaves the system: 5-deoxyribose; 5-Methylthio-D-ribose; Hydroquinone; Sodium; Biotin; 5-Deoxyadenosine; teichuronic acid (GlcA + GalNac, 45 repeating unit).

Boundary reactions, cytosol, both ways: 4,5-dihydroxy-2,3-pentanedione; Produced biomass; Peptidoglycan polymer (n-1 subunits); Sulfur.

Boundary reactions, extracellular space, both ways: 1-hydroxy S-ibuprofen; 1-hydroxy S-ibuprofen-glucuronide; 1-OH-midazolam-glucuronide; 1-OH-midazolam; meso-2,6-Diaminoheptanedioate; 2-hydroxy-atorvastatin-acid / ortho-hydroxy-atorvastatin acid; 2-hydroxy-atorvastatin-acyl-glucuronide; 2-hydroxy-atorvastatin-lactone / ortho-hydroxy-atorvastatin lactone; 2-hydroxy-atorvastatin-lactone-glucuronide; 2-hydroxy-S-ibuprofen; 2-hydroxy S-ibuprofen-glucuronide; 2-Hydroxycarbamazepine; 2-Hydroxy Carbamazepine Glucuronide; 2-Hydroxymetronidazole; 2-Hydroxymetronidazole Glucuronide; 3-hydroxy S-ibuprofen; 3-hydroxy S-ibuprofen-glucuronide; 3-methoxy-acetaminophen; 3-Hydroxycarbamazepine; 3-Hydroxy Carbamazepine Glucuronide; 3-Hydroxydesloratadine; 3-Hydroxydesloratadine Glucuronide; 3-Hydroxy N-Desethylamiodarone (3-Hydroxy_MDEA) (M8); 3-Hydroxy N-Desethylamiodarone Glucuronide (3-Hydroxy_MDEA_Glc) (M15); 3-Hydroxymorphinan; 3-Hydroxymorphinan O-Glucuronide; 4-Amino-5-hydroxymethyl-2-methylpyrimidine; 4-Dehydroxytempol; 4-Dehydroxytempol 1-O-Glucuronide; 4-OH-midazolam-glucuronide; 4-Hydroxydiclofenac; 4-Hydroxydiclofenac Glucuronide; 4-Hydroxybenzyl Ketoprofen; 4-Hydroxybenzyl Ketoprofen Glucuronide; 4-Hydroxy Levamisole (M1); 4-Hydroxy Levamisole Glucuronide; 4-Hydroxymethamphetamine; 4-Hydroxymethamphetamine Glucuronide; 4-Hydroxypropanolol; 4-Hydroxypropranolol Glucuronide; 4-Hydroxytriazolam; 4-Hydroxy Triazolam Glucuronide; 4-Hydroxyvoriconazole; 4-Hydroxyvoriconazole Glucuronide; 4-OH-midazolam; 5-Hydroxy-Sulfapyridine; 5-Hydroxy-Sulfapyridine-O-Glucuronide; 5-hydroxy-fluvastatin; 5-hydroxy-fluvastatin-glucuronide; 6-beta-OH-gliclazide; 6-beta-OH-gliclazide-glucuronide; 6-hydroxy-fluvastatin; 6-hydroxy-fluvastatin-glucuronide; 7-Aminoclonazepam; 7-beta-OH-gliclazide; 7-beta-OH-gliclazide-glucuronide; 7-hydroxy-Efavirenz; 7-hydroxy-Efavirenz Glucuronide; 8,14-Dihydroxyefavirenz; 8,14-Dihydroxyefavirenz Glucuronide; 8-hydroxy-Efavirenz; 8-hydroxy-Efavirenz Glucuronide; chenodeoxycholate; N-Hydroxylated Phenacetin; N-Hydroxylated Phenacetin Glucuronide; R-6-Hydroxywarfarin; R-6-Hydroxywarfarin Glucuronate; R-7-Hydroxywarfarin; R-7-Hydroxy Warfarin Glucuronate; R-8-Hydroxywarfarin; R-8-Hydroxywarfarin Glucuronate; S-4-Hydroxywarfarin; S-4-Hydroxywarfarin Glucuronate; S-6-Hydroxywarfarin; S-6-Hydroxywarfarin Glucuronate; Acetate; Acetyl 4-Aminobenzoylglycine; Acetyl 4-Aminobenzoylglycine Glucuronide; Acetaldehyde; N-acetyl-D-glucosamine; acetaminophen/ paracetamol; Acetaminophen Glucuronide; Acetaminophen glucuronide; N-acetylneuraminate; (R)-Acetoin; Adenine; Adenosylcobalamin; L-alanine; L-alanyl-L-aspartate; L-alanyl-L-glutamine; L-alanyl-L-glutamate; L-alanylglycine; L-alanyl-L-histidine; L-alanyl-L-leucine; L-alanyl-L-threonine; 4-Hydroxyalprazolam; 4-Hydroxyalprazolam Glucuronide; Alpha-Hydroxyalprazolam; Alpha-Hydroxyalprazolam Glucuronide; Desmethylalfentanil (AM14); Desmethylalfentanil Glucuronide (AM14 Glucuronide); AM1c (cyclosporine); AM1c-glucuronide (cyclosporine); N-(4-Hydroxyphenyl)Propanamide (AM5); N-(4-Hydroxyphenyl)Propanamide Glucuronide (AM5 Glucuronide); Desmethylnoralfentanil (AM6); Desmethylnoralfentanil Glucuronide (AM6 Glucuronide); Amiodarone; Carboxylamiodarone (M12); Carboxylamiodarone Glucuronide (M19); Amiodarone Glucuronide (M16); 4-Aminobenzoylglycine; 4-Aminobenzoylglycine Glucuronide; Oxidation Product Of M3 M6; Amantadine M6 Glucuronide; 7-Amino Nitrozepam; L-arabinose; Arbutin; L-arginine; Arsenobetaine; L-asparagine; L-aspartate; atorvastatin-acid; atorvastatin-acyl-glucuronide / G2; atorvastatin-ether-glucuronide -G1; atorvastatin-lactone; atorvastatin-lactone-ether-glucuronide / G3; (Bis-(P-Hydroxyphenyl)-Pyridyl-2-Methane; Bis-(P-Hydroxy-Phenyl)-Pyridyl-2-Methane Glucuronide; BILR 355; BILR M10; BILR M12; BILR M14; BILR M15; BILR M16; BILR M7; Bosentan; Bosentan Glucuronide; Biotin; benzoate; Benzoic Acid Glucuronide; calcium(2+); S-carboxy ibuprofen; S-carboxy ibuprofen glucuronide; Carbamazepine; Carbamazepine Glucuronide; Cadmium; CD6168; CD6168 Glucuronide; cellobiose.

Boundary reactions, extracellular space, both ways: L-cysteinylglycine; Chloramphenicol; Chloramphenicol 3-Glucuronide; Choline; Cholate; Choline sulfate; Citrate; Chloride; Celecoxib; Carboxycelecoxib; Carboxycelecoxib Glucuronide; Celecoxib Glucuronide; Clopidogrel Carboxylic Acid; Clopidogrel Acyl-Beta-D-Glucuronide; Carbon dioxide; Co2+; L-Carnitine; cerivastatin-M1; cerivastatin-M23; crotonobetaine; Cu2+; cerivastatin-M1-glucuronide; cerivastatin-M23-glucuronide; L-cysteine; Clonazepam; Deaminated Amiodarone (M5); Deaminated Amiodarone Glucuronide (M14); Diclofenac; Diclofenac Acyl Glucuronide; Di-N-Desethylamiodarone (DDEA); Di-N-Desethylamiodarone Glucuronide Conjugate (DDEA_Glc); Desmethylastemizole; Desmethylastemozole Glucuronide; Gemcitabine; 2,2-Difluorodeoxyuridine; glycochenodeoxycholate; 1,4-Dihydroxy-2-naphthoate; Diacetyl; Digoxin; Digoxin 16-Glucuronide; Deleobuvir; Deleobuvir Glucuronide; 5-O-Desmethyl Donepezil; 6-O-Desmethyldonepezil; Donepezil Metabolite M11; Donepezil Metabolite M12; Donepezil Metabolite M13; Donepezil Metabolite M14; Donepezil Metabolite M9; Etravarine Dihydroxylated (M4, M5, M6); Etravarine Dihydroxylated Glucuronide; Dihydroxyvoriconazole; Dihydroxyvoriconazole Glucuronide; 2-deoxy-D-ribose; Dextrorphan; Dextrorphan O-Glucuronide; Efavirenz; Efavirenz Glucuronide; Eltrombopag; Eltrombopag Glucuronide (M2); Eltrombopag M3 (Glucuronide Conjugate); Eltrombopag M4 (Glucuronide Conjugate); Estradiol c; Estriol c; Estrone cytosol; Ethanol; Ezetimibe; Ezetimibe Glucuronide; Fe2+; Fe3+; Ferrichrome; Folate; Formate; D-Fructose; fluvastatin; fluvstatin-glucuronide; des-isopropyl-dihydro-fluvastatin-tetranor; des-isopropyl-dihydro-fluvastatin-tetranor-glucuronide; D-Galactose; galactitol; D-Glucosamine; gamma-butyrobetaine; glycocholate; glucuronide-conjugate of 3-methoxy-acetaminophen; D-glucose; D-glucuronate; L-glutamine; Galantamine; Galantamine Glucuronide; L-glutamate; Glycine; Glycyl-L-asparagine; Glycyl-L-aspartate; glycine betaine; Glycerol; Glycerol 3-phosphate; Gly-Cys; Glycyl-L-glutamine; Glycyl-L-glutamate; Glycylleucine; Glycyl-L-methionine; Glycylphenylalanine; Glycylproline; Glycyl-L-tyrosine; Gemfibrozil; Gemfibrozil 1-O-Beta-Glucuronide; Gemfibrozil M1 (4-Ring Hydroxylated Metabolite); Gemfibrozil M2 (Benzyl Alcohol Metabolite); Gemfibrozil M3 (Benzoic Acid Metabolite); M3 Glucuronide; M2 Glucuronide; M1 Glucuronide; glucuronide-thiomethyl-acetaminophen conjugate; proton; Water; Hydrogen sulfide; L-histidine; Hesperetin; Hesperetin 3,7-Diglucuronide; Hesperetin 3-O-Glucuronide (Aglycone Of Hesperidin); Hesperetin 3-O-Sulfate; Hesperetin 3-O-Glucuronide 7-Sulfate; Hesperetin 7-O-Glucuronide (Aglycone Of Hesperidin); Hesperetin 7-O-Sulfate; Hesperetin 7-O-Glucuronide 3-Sulfate; ibuprofen-S; ibuprofen acyl glucuronide; L-isoleucine; Indomethacin; Indomethacin Glucuronide; Indinavir; Indanyl Glucuronide M1; Isosorbide 5-Mononitrate; Isosorbide 5-Mononitrate 2-Beta-D-Glucuronide; potassium; Ketoprofen (2-(3-Benzoylphenyl)Propionic Acid); Ketoprofen Glucuronide; D-lactate; L-lactate; Lactose; L-leucine; Losartan-E3174/ losartan-M6; Losartan; Losartan-N1-glucuronide; Losartan-M4 (glucuronide derivative); Losartan-N2-glucuronide / Losartan-M7; L-lysine; Maltose; Maltohexaose; maltotriose.

Boundary reactions, extracellular space, both ways: D-Mannose; Midazolam; Midazolam Glucuronide; Midazolam-Glucuronide; D-Methionine; L-methionine; L-methionyl-L-alanine; L-methionine-R-sulfoxide; L-Methionine Sulfoxide; magnesium; Misonidazole; Misonidazole Glucuronide; Mn2+; D-Mannitol; Menaquinone 7; Menaquinone 8; Morphine; Morphine 3-Glucuronide; Morphine 6-Glucuronide; Metronidazole; Metronidazole Beta-D-Glucuronide; Sodium; Nicotinate; Nitrosochloramphenicol; Ammonium; Nisoldipine (M5); Nisoldipine (M5) Glucuronide; Norverapamil; Norverapamil Glucuronide; Nitrazepam, Benzalin, Neozepam; O2; O-Desmethylepigalantamine; O-Desmethylepigalantamine Glucuronide; O-Desmethylgalantamine; O-Desmethylgalantamine Glucuronide; Etravarine Monohydroxylated (M1, M2, M3); Etravarine Monohydroxylated Glucuronide (M7); P-Hydroxyphenobarbital; Phenobarbital O-Glucuronide; Ornithine; L-phenylalanine; Protoheme; p-hydroxyphenylpropionic acid; 3-(3-Hydroxyphenyl)Propionate Glucuronide; Phenacetin Glucuronide; hydrogenphosphate; (R)-Pantothenate; L-proline; Probenecid; Probenecid Acyl Beta-D-Glucuronide; Prontosil; Prontosil Glucuronide; Propranolol; Propranolol Glucuronide; Paroxetine Mi; Paroxetine Mii; Paroxetine Mii Glucuronide; Paroxetine Mi Glucuronide; Putrescine; pitavastatin; pitavastatin-glucuronide; pullulan (n=1200 repeat units, alpha-1,4 and alph-1,6 bounds); pravastatin; pravastatin glucuronide; Ubiquinone-8; R406; Lactam N-Glucuronide Of R406; R529; Glucuronide R529; Regorafenib; Repaglinide; Repaglinide Acyl-Beta-D-Glucuronide; D-ribose; Riboflavin; SKF 104557 (N-Despropyl Ropinirole); SKF 104557 Carbamyl Glucuronide; SKF 96990; SKF 96990 Glucuronide; Hydroxy Ropinirole; SKF 89124 Glucuronide; rosuvastatin; rosuvastatin-glucuronide; Salicin; Sb-611855 (Intermediate Of M3); Sb_Y (Intermediate Of M4); D-glucitol; SCH 488128; SCH 57871; SCH 57871 Glucuronide; L-serine; Nw 1689 (N-Dealkylated Safinamide); Nw 1689 Acyl Glucuronide; Sulfathiazole; Sulfathiazole Glucuronide; simvastatin-acyl-glucuronide; 2-Sulfamoylacetylphenol; 2-Sulfamoylacetylphenol Glucuronide; simvastatin dihydroxy acid form; SN-38; SN38 glucuronide; sulfate; Spermidine; Sulfinpyrazone; Sulfinpyrazone Glucuronide; Sulfinpyrazone Sulfone; Sulfinpyrazone Sulfone Glucuronide; Sitagliptin; Sitagliptin M3 (Ether Glucuronide Conjugate Of A Hydroxylated Derivative); Sitagliptin M4 (N-Carbomyl Glucuronide Conjugate); Succinate; Sucrose; N-(2-Methyl-3-Chlorophenyl)-Anthranilic Acid; Taurine; taurocholate; taurochenodeoxycholate; Troglitazone; Troglitazone Glucuronide; Thiamin; L-threonine; thiomethyl-sulphoxide-conjugate-acetaminophen; Tolfenamic Acid; Tolfenamic Acid 1A; Tolfenamic Acid 1B; Tolfenamic Acid 1X; Tolfenamic Acid 2; Tolfenamic Acid 2A; Tolfenamic Acid 3; Tolfenamic Acid 4; N-(2-Hydroxymethyl-3-Chlorophenyl)-Anthranilic Acid; N-(2-Hydroxymethyl-3-Chloro-4-Hydroxyphenyl)-Anthranilic Acid; N-(2-Formyl-3-Chlorophenyl) Anthranilic Acid; N-(2-Methyl-3- Chloro-4-Hydroxyphenyl)-Anthranilic Acid; Tolfenamic Acid M4A; N-(2-Methyl-3-Chloro-5-Hydroxyphenyl)-Anthranilic Acid; Tolfenamic Acid M5A; Tolfenamic Acid M5B; N-(2-Carboxy-3-Chlorophenyl)-Anthranilic Acid; N-(2-Methyl-3-Chloro-4-Metoxyphenyl)-Anthranilic Acid; Telmisartan; Telmisartan Glucuronide; thiomethyl-conjugate-acetaminophen; Tolcapone; Tolcapone N-Acetyl Amino Metabolite; Tolcapone N-Acetyl Amino Glucuronide; Tolcapone Amine Derivative; Tolcapone Amine Glucuronide; Tolcapone 3-Beta-D-Glucuronide; Tempol 1-O-Glucuronide And 4-O-Glucoside; Tempol 4-O-Glucoside; Tempol 4-O-Glucuronide.

Boundary reactions, extracellular space, both ways: Tempol Hydroxylamine; Trehalose; L-tryptophan; thiomethyl-sulphoxide-acetaminophen-glucuronide; L-tyrosine; uracil; Urea; L-valine; Xanthine; Zinc.

Genes: SAG0139_RS116205, WP_001152975.1, SAG0139_RS114130, SAG0139_RS116965, SAG0139_RS115380, WP_000246611.1, SAG0139_RS113670, gyrB, SAG0139_RS119610, QOR44_RS03030, WP_000734872.1, WP_000196861.1, SAG0139_RS112435, SAG0139_RS114435, SAG0139_RS116425, dnaA, SAG0139_RS114735, SAG0139_RS111810, SAG0139_RS118320, SAG0139_RS116890, SAG0139_RS116300, SAG0139_RS120080, QOR44_RS07790, SAG0139_RS111715, SAG0139_RS116960, SAG0139_RS111305, WP_000609586.1, SAG0139_RS116420, WP_000221690.1, SAG0139_RS111720, SAG0139_RS114635, SAG0139_RS119350, SAG0139_RS111880, SAG0139_RS120915, SAG0139_RS116480, SAG0139_RS119565, SAG0139_RS114065, SAG0139_RS120860, SAG0139_RS120770, SAG0139_RS120845, SAG0139_RS115935, SAG0139_RS120050, SAG0139_RS114830, SAG0139_RS120850, SAG0139_RS120840, SAG0139_RS111120, SAG0139_RS120795, SAG0139_RS117350, SAG0139_RS112625, SAG0139_RS119905, SAG0139_RS115775, SAG0139_RS118315, fmt, SAG0139_RS113775, SAG0139_RS120765, SAG0139_RS115860, SAG0139_RS117585, SAG0139_RS117610, SAG0139_RS120805, SAG0139_RS120445, SAG0139_RS117275, SAG0139_RS113820, WP_000282854.1, SAG0139_RS116375, SAG0139_RS120775, SAG0139_RS118120, SAG0139_RS117280, SAG0139_RS113850, SAG0139_RS111110, SAG0139_RS111310, SAG0139_RS119560, SAG0139_RS120815, SAG0139_RS117340, SAG0139_RS114255, SAG0139_RS117555, SAG0139_RS119575, SAG0139_RS120820, SAG0139_RS120065, SAG0139_RS114840, SAG0139_RS119375, SAG0139_RS113385, SAG0139_RS114545, SAG0139_RS120020, SAG0139_RS120015, SAG0139_RS113140, SAG0139_RS120780, SAG0139_RS117815, SAG0139_RS120800, SAG0139_RS112425, SAG0139_RS120855, SAG0139_RS119570, SAG0139_RS111300, SAG0139_RS120825, SAG0139_RS118550, SAG0139_RS117560, SAG0139_RS112035, SAG0139_RS111115, SAG0139_RS120055, SAG0139_RS120790, SAG0139_RS120725, SAG0139_RS120835, SAG0139_RS118770, SAG0139_RS120785, SAG0139_RS116620, SAG0139_RS120830, SAG0139_RS113575, SAG0139_RS120810, SAG0139_RS116255, SAG0139_RS120450, SAG0139_RS120060, WP_000754611.1, SAG0139_RS120265, SAG0139_RS117800, SAG0139_RS117805, SAG0139_RS112440, rpoD, SAG0139_RS118665, SAG0139_RS114110, SAG0139_RS114125, SAG0139_RS120695, SAG0139_RS120630, SAG0139_RS114105